Pathway: Metabolic pathways - Candidatus Uabimicrobium helgolandensis (part 3 of 6)
KEGG pathway uhl01100
Organism: Candidatus Uabimicrobium helgolandensis (Prokaryotes > Bacteria > Planctomycetota > Uabimicrobium)
Derived from the reference map by orthology, which does not show that the pathway is active here.

[KDO2-lipid A biosynthesis, Raetz pathway, LpxL-LpxM type (module M00060, partly present)]
Step 2: UDP-3-O-(3-hydroxytetradecanoyl)-N-acetylglucosamine <=> UDP-3-O-(3-hydroxytetradecanoyl)-D-glucosamine. UDP-3-O-(3-hydroxytetradecanoyl)-N-acetylglucosamine + H2O <=> UDP-3-O-(3-hydroxytetradecanoyl)-D-glucosamine + Acetate (R04587, EC 3.5.1.108). Catalysed by UDP-3-O-[3-hydroxymyristoyl] N-acetylglucosamine deacetylase: lpxC (UABHE_002608).
Step 3: UDP-3-O-(3-hydroxytetradecanoyl)-D-glucosamine <=> UDP-2,3-bis(3-hydroxytetradecanoyl)glucosamine. Reaction R04550. No gene is listed for this step.
Step 4: UDP-2,3-bis(3-hydroxytetradecanoyl)glucosamine <=> Lipid X. UDP-2,3-bis(3-hydroxytetradecanoyl)glucosamine + H2O <=> UMP + Lipid X (R04549, EC 3.6.1.54). Catalysed by UDP-2,3-diacylglucosamine hydrolase: UABHE_003305.
Step 5: UDP-2,3-bis(3-hydroxytetradecanoyl)glucosamine + Lipid X <=> Lipid A disaccharide. UDP-2,3-bis(3-hydroxytetradecanoyl)glucosamine + Lipid X <=> UDP + Lipid A disaccharide (R04606, EC 2.4.1.182). Catalysed by lipid-A-disaccharide synthase: lpxB (UABHE_000590).
Step 6: Lipid A disaccharide <=> 2,3,2'3'-Tetrakis(3-hydroxytetradecanoyl)-D-glucosaminyl-1,6-beta-D-glucosamine 1,4'-bisphosphate. ATP + Lipid A disaccharide <=> ADP + 2,3,2'3'-Tetrakis(3-hydroxytetradecanoyl)-D-glucosaminyl-1,6-beta-D-glucosamine 1,4'-bisphosphate (R04657, EC 2.7.1.130). Catalysed by tetraacyldisaccharide 4'-kinase: lpxK (UABHE_000192).
Step 7: 2,3,2'3'-Tetrakis(3-hydroxytetradecanoyl)-D-glucosaminyl-1,6-beta-D-glucosamine 1,4'-bisphosphate <=> 3-Deoxy-D-manno-octulosonyl-lipid IV(A). 2,3,2'3'-Tetrakis(3-hydroxytetradecanoyl)-D-glucosaminyl-1,6-beta-D-glucosamine 1,4'-bisphosphate + CMP-3-deoxy-D-manno-octulosonate <=> 3-Deoxy-D-manno-octulosonyl-lipid IV(A) + CMP (R04658, EC 2.4.99.12). Catalysed by 3-deoxy-D-manno-octulosonic-acid transferase: UABHE_002243, UABHE_005546.
Step 8: 3-Deoxy-D-manno-octulosonyl-lipid IV(A) <=> KDO2-lipid IVA. 3-Deoxy-D-manno-octulosonyl-lipid IV(A) + CMP-3-deoxy-D-manno-octulosonate <=> KDO2-lipid IVA + CMP (R05074, EC 2.4.99.13). Catalysed by 3-deoxy-D-manno-octulosonic-acid transferase: UABHE_002243, UABHE_005546.
Step 9: KDO2-lipid IVA <=> Lauroyl-KDO2-lipid IV(A). Reaction R05146. No gene is listed for this step.
Step 10: Lauroyl-KDO2-lipid IV(A) <=> KDO2-lipid A. Reaction R05075. No gene is listed for this step.

[NAD biosynthesis, tryptophan => quinolinate => NAD (module M00912, partly present)]
Step 1: L-Tryptophan <=> L-Formylkynurenine. L-Tryptophan + Oxygen <=> L-Formylkynurenine (R00678, EC 1.13.11.11). Catalysed by tryptophan 2,3-dioxygenase: UABHE_006639.
Step 2: L-Formylkynurenine <=> L-Kynurenine. Reaction R01959. No gene is listed for this step.
Step 3: L-Kynurenine <=> 3-Hydroxy-L-kynurenine. L-Kynurenine + Oxygen + NADPH + H+ <=> 3-Hydroxy-L-kynurenine + NADP+ + H2O (R01960, EC 1.14.13.9). Catalysed by kynurenine 3-monooxygenase: UABHE_000596.
Step 4: 3-Hydroxy-L-kynurenine <=> 3-Hydroxyanthranilate. 3-Hydroxy-L-kynurenine + H2O <=> 3-Hydroxyanthranilate + L-Alanine (R02668, EC 3.7.1.3). Catalysed by kynureninase: kynU (UABHE_000597).
Step 5: 3-Hydroxyanthranilate <=> 2-Amino-3-carboxymuconate semialdehyde. 3-Hydroxyanthranilate + Oxygen <=> 2-Amino-3-carboxymuconate semialdehyde (R02665, EC 1.13.11.6). Catalysed by 3-hydroxyanthranilate 3,4-dioxygenase: UABHE_002344.
Step 6: 2-Amino-3-carboxymuconate semialdehyde <=> Quinolinate. Quinolinate + H2O <=> 2-Amino-3-carboxymuconate semialdehyde (R04293). Non-enzymatic.
Step 7: Quinolinate <=> Nicotinate D-ribonucleotide. Nicotinate D-ribonucleotide + Diphosphate + CO2 <=> Quinolinate + 5-Phospho-alpha-D-ribose 1-diphosphate (R03348, EC 2.4.2.19). Catalysed by nicotinate-nucleotide pyrophosphorylase (carboxylating): nadC (UABHE_002128).
Step 8: Nicotinate D-ribonucleotide <=> Deamino-NAD+. ATP + Nicotinate D-ribonucleotide <=> Diphosphate + Deamino-NAD+ (R03005, EC 2.7.7.18). Catalysed by nicotinate-nucleotide adenylyltransferase: nadD (UABHE_005104).
Step 9: Deamino-NAD+ <=> NAD+. ATP + Deamino-NAD+ + L-Glutamine + H2O <=> AMP + Diphosphate + NAD+ + L-Glutamate (R00257, EC 6.3.5.1). Catalysed by NAD+ synthase (glutamine-hydrolysing): UABHE_003306.

[Shikimate pathway, phosphoenolpyruvate + erythrose-4P => chorismate (module M00022, partly present)]
Step 1: Phosphoenolpyruvate + D-Erythrose 4-phosphate <=> 2-Dehydro-3-deoxy-D-arabino-heptonate 7-phosphate. Phosphoenolpyruvate + D-Erythrose 4-phosphate + H2O <=> 2-Dehydro-3-deoxy-D-arabino-heptonate 7-phosphate + Orthophosphate (R01826, EC 2.5.1.54). Catalysed by 3-deoxy-7-phosphoheptulonate synthase: UABHE_001466, aroF (UABHE_005400).
Step 2: 2-Dehydro-3-deoxy-D-arabino-heptonate 7-phosphate <=> 3-Dehydroquinate. 2-Dehydro-3-deoxy-D-arabino-heptonate 7-phosphate <=> 3-Dehydroquinate + Orthophosphate (R03083, EC 4.2.3.4). Catalysed by 3-dehydroquinate synthase: UABHE_001038, aroB (UABHE_005121).
Step 3: 3-Dehydroquinate <=> 3-Dehydroshikimate. 3-Dehydroquinate <=> 3-Dehydroshikimate + H2O (R03084, EC 4.2.1.10). Catalysed by 3-dehydroquinate dehydratase II: aroQ (UABHE_005120).
Step 4: 3-Dehydroshikimate <=> Shikimate. Reaction R02413. No gene is listed for this step.
Step 5: Shikimate <=> Shikimate 3-phosphate. ATP + Shikimate <=> ADP + Shikimate 3-phosphate (R02412, EC 2.7.1.71). Catalysed by shikimate kinase: UABHE_003100.
Step 6: Shikimate 3-phosphate <=> 5-O-(1-Carboxyvinyl)-3-phosphoshikimate. Phosphoenolpyruvate + Shikimate 3-phosphate <=> Orthophosphate + 5-O-(1-Carboxyvinyl)-3-phosphoshikimate (R03460, EC 2.5.1.19). Catalysed by 3-phosphoshikimate 1-carboxyvinyltransferase: aroA (UABHE_005598).
Step 7: 5-O-(1-Carboxyvinyl)-3-phosphoshikimate <=> Chorismate. 5-O-(1-Carboxyvinyl)-3-phosphoshikimate <=> Chorismate + Orthophosphate (R01714, EC 4.2.3.5). Catalysed by chorismate synthase: aroC (UABHE_006689).

[Leucine degradation, leucine => acetoacetate + acetyl-CoA (module M00036, partly present)]
Step 1: L-Leucine <=> 4-Methyl-2-oxopentanoate. L-Leucine + 2-Oxoglutarate <=> 4-Methyl-2-oxopentanoate + L-Glutamate (R01090, EC 2.6.1.42). Catalysed by branched-chain amino acid aminotransferase: UABHE_005418.
Step 2: 4-Methyl-2-oxopentanoate + Enzyme N6-(lipoyl)lysine => [Dihydrolipoyllysine-residue (2-methylpropanoyl)transferase] S-(3-methylbutanoyl)dihydrolipoyllysine. 4-Methyl-2-oxopentanoate + Thiamin diphosphate <=> 3-Methyl-1-hydroxybutyl-ThPP + CO2 (R07601, EC 1.2.4.4). Catalysed by 2-oxoisovalerate dehydrogenase E1 component: UABHE_006700. Then: 3-Methyl-1-hydroxybutyl-ThPP + Enzyme N6-(lipoyl)lysine <=> [Dihydrolipoyllysine-residue (2-methylpropanoyl)transferase] S-(3-methylbutanoyl)dihydrolipoyllysine + Thiamin diphosphate (R07602, EC 1.2.4.4). Catalysed by 2-oxoisovalerate dehydrogenase E1 component: UABHE_006700.
Step 3: [Dihydrolipoyllysine-residue (2-methylpropanoyl)transferase] S-(3-methylbutanoyl)dihydrolipoyllysine <=> 3-Methylbutanoyl-CoA + Enzyme N6-(dihydrolipoyl)lysine. Reaction R04097. No gene is listed for this step.
Step 4: Enzyme N6-(dihydrolipoyl)lysine <=> Enzyme N6-(lipoyl)lysine. Reaction R07618 (lpdA), as in step 6 of module M00009.
Step 5: From the product of step 3: 3-Methylbutanoyl-CoA <=> 3-Methylcrotonyl-CoA. Reaction R04095. No gene is listed for this step.
Step 6: 3-Methylcrotonyl-CoA <=> 3-Methylglutaconyl-CoA. Reaction R04138. No gene is listed for this step.
Step 7: 3-Methylglutaconyl-CoA <=> (S)-3-Hydroxy-3-methylglutaryl-CoA. (S)-3-Hydroxy-3-methylglutaryl-CoA <=> 3-Methylglutaconyl-CoA + H2O (R02085, EC 4.2.1.18). Catalysed by methylglutaconyl-CoA hydratase: UABHE_004849.
Step 8: (S)-3-Hydroxy-3-methylglutaryl-CoA <=> Acetoacetate. (S)-3-Hydroxy-3-methylglutaryl-CoA <=> Acetyl-CoA + Acetoacetate (R01360, EC 4.1.3.4). Catalysed by hydroxymethylglutaryl-CoA lyase: UABHE_003326.

[Pimeloyl-ACP biosynthesis, BioC-BioH pathway, malonyl-ACP => pimeloyl-ACP (module M00572, partly present)]
Step 1: Malonyl-[acyl-carrier protein] <=> Malonyl-[acp] methyl ester. Reaction R09543. No gene is listed for this step.
Step 2: Malonyl-[acp] methyl ester <=> 3-Ketoglutaryl-[acp] methyl ester. Malonyl-[acp] methyl ester + Malonyl-[acyl-carrier protein] <=> 3-Ketoglutaryl-[acp] methyl ester + CO2 + Acyl-carrier protein (R10115, EC 2.3.1.179, 2.3.1.41). Catalysed by 3-oxoacyl-[acyl-carrier-protein] synthase I: UABHE_005960, UABHE_006827; 3-oxoacyl-[acyl-carrier-protein] synthase II: fabF, UABHE_004756.
Step 3: 3-Ketoglutaryl-[acp] methyl ester <=> 3-Hydroxyglutaryl-[acp] methyl ester. 3-Ketoglutaryl-[acp] methyl ester + NADPH + H+ <=> 3-Hydroxyglutaryl-[acp] methyl ester + NADP+ (R10116, EC 1.1.1.100). Catalysed by 3-oxoacyl-[acyl-carrier protein] reductase: UABHE_003197, UABHE_004082, fabG, UABHE_005520.
Step 4: 3-Hydroxyglutaryl-[acp] methyl ester <=> Enoylglutaryl-[acp] methyl ester. 3-Hydroxyglutaryl-[acp] methyl ester <=> Enoylglutaryl-[acp] methyl ester + H2O (R10117, EC 4.2.1.59). Catalysed by 3-hydroxyacyl-[acyl-carrier-protein] dehydratase: UABHE_005965.
Step 5: Enoylglutaryl-[acp] methyl ester <=> Glutaryl-[acp] methyl ester. Reaction R10118. No gene is listed for this step.
Step 6: Glutaryl-[acp] methyl ester <=> 3-Ketopimeloyl-[acp] methyl ester. Glutaryl-[acp] methyl ester + Malonyl-[acyl-carrier protein] <=> 3-Ketopimeloyl-[acp] methyl ester + CO2 + Acyl-carrier protein (R10119, EC 2.3.1.179, 2.3.1.41). Catalysed by 3-oxoacyl-[acyl-carrier-protein] synthase I: UABHE_005960, UABHE_006827; 3-oxoacyl-[acyl-carrier-protein] synthase II: fabF, UABHE_004756.
Step 7: 3-Ketopimeloyl-[acp] methyl ester <=> 3-Hydroxypimeloyl-[acp] methyl ester. 3-Ketopimeloyl-[acp] methyl ester + NADPH + H+ <=> 3-Hydroxypimeloyl-[acp] methyl ester + NADP+ (R10120, EC 1.1.1.100). Catalysed by 3-oxoacyl-[acyl-carrier protein] reductase: UABHE_003197, UABHE_004082, fabG, UABHE_005520.
Step 8: 3-Hydroxypimeloyl-[acp] methyl ester <=> Enoylpimeloyl-[acp] methyl ester. 3-Hydroxypimeloyl-[acp] methyl ester <=> Enoylpimeloyl-[acp] methyl ester + H2O (R10121, EC 4.2.1.59). Catalysed by 3-hydroxyacyl-[acyl-carrier-protein] dehydratase: UABHE_005965.
Step 9: Enoylpimeloyl-[acp] methyl ester <=> Pimeloyl-[acyl-carrier protein] methyl ester. Reaction R10122. No gene is listed for this step.
Step 10: Pimeloyl-[acyl-carrier protein] methyl ester <=> Pimeloyl-[acyl-carrier protein]. Reaction R09725. No gene is listed for this step.

[Formaldehyde assimilation, serine pathway (module M00346, partly present)]
Step 1: Glycine <=> L-Serine. 5,10-Methylenetetrahydrofolate + Glycine + H2O <=> Tetrahydrofolate + L-Serine (R00945, EC 2.1.2.1). Catalysed by glycine hydroxymethyltransferase: glyA (UABHE_005186).
Step 2: L-Serine <=> Hydroxypyruvate. Reaction R00588. No gene is listed for this step.
Step 3: Hydroxypyruvate <=> D-Glycerate. Reaction R01388. No gene is listed for this step.
Step 4: D-Glycerate <=> 2-Phospho-D-glycerate. D-Glycerate + ATP <=> 2-Phospho-D-glycerate + ADP (R08572, EC 2.7.1.165). Catalysed by glycerate 2-kinase: UABHE_006141.
Step 5: 2-Phospho-D-glycerate <=> Phosphoenolpyruvate. Reaction R00658 (eno), as in step 9 of module M00001.
Step 6: Phosphoenolpyruvate <=> Oxaloacetate. Reaction R00345 (ppc), as in step 3 of module M00173.
Step 7: Oxaloacetate <=> (S)-Malate. Reaction R00342 (UABHE_002945), as in step 10 of module M00009.
Step 8: (S)-Malate <=> L-Malyl-CoA. Reaction R01256. No gene is listed for this step.
Step 9: L-Malyl-CoA <=> Glyoxylate. Reaction R00473. No gene is listed for this step.
Step 10: Glyoxylate <=> Glycine. Reaction R00588. No gene is listed for this step.

[Tyrosine degradation, tyrosine => homogentisate (module M00044, partly present)]
Step 1: L-Tyrosine <=> 3-(4-Hydroxyphenyl)pyruvate. L-Tyrosine + 2-Oxoglutarate <=> 3-(4-Hydroxyphenyl)pyruvate + L-Glutamate (R00734, EC 2.6.1.1, 2.6.1.9). Catalysed by aspartate aminotransferase: UABHE_000195, UABHE_001519, UABHE_002055; histidinol-phosphate aminotransferase: hisC (UABHE_004962).
Step 2: 3-(4-Hydroxyphenyl)pyruvate <=> Homogentisate. 3-(4-Hydroxyphenyl)pyruvate + Oxygen <=> Homogentisate + CO2 (R02521, EC 1.13.11.27). Catalysed by 4-hydroxyphenylpyruvate dioxygenase: hppD (UABHE_001091).
Step 3: Homogentisate <=> 4-Maleylacetoacetate. Homogentisate + Oxygen <=> 4-Maleylacetoacetate (R02519, EC 1.13.11.5). Catalysed by homogentisate 1,2-dioxygenase: hmgA (UABHE_001672).
Step 4: 4-Maleylacetoacetate <=> 4-Fumarylacetoacetate (R03181, EC 5.2.1.2). Catalysed by maleylacetoacetate isomerase: maiA (UABHE_003577).
Step 5: 4-Fumarylacetoacetate <=> Acetoacetate + Fumarate. Acetoacetate + Fumarate <=> 4-Fumarylacetoacetate + H2O (R01364, EC 3.7.1.2). Catalysed by fumarylacetoacetase: fahA (UABHE_006448).

[NAD biosynthesis, aspartate => quinolinate => NAD (module M00115, partly present)]
Step 1: L-Aspartate <=> Iminoaspartate. L-Aspartate + NAD+ <=> Iminoaspartate + NADH + H+ (R07410, EC 1.4.1.21). Catalysed by aspartate dehydrogenase: UABHE_000693. Alternatively: L-Aspartate + NADP+ <=> Iminoaspartate + NADPH + H+ (R07407, EC 1.4.1.21). Catalysed by aspartate dehydrogenase: UABHE_000693.
Step 2: Iminoaspartate <=> Quinolinate. Reaction R04292. No gene is listed for this step.
Step 3: Quinolinate <=> Nicotinate D-ribonucleotide. Reaction R03348 (nadC), as in step 7 of module M00912.
Step 4: Nicotinate D-ribonucleotide <=> Deamino-NAD+. Reaction R03005 (nadD), as in step 8 of module M00912.
Step 5: Deamino-NAD+ <=> NAD+. Reaction R00257 (UABHE_003306), as in step 9 of module M00912.

[Pantothenate biosynthesis, valine/L-aspartate => pantothenate (module M00119, partly present)]
Step 1: L-Valine <=> 3-Methyl-2-oxobutanoic acid. L-Valine + 2-Oxoglutarate <=> 3-Methyl-2-oxobutanoic acid + L-Glutamate (R01214, EC 2.6.1.42). Catalysed by branched-chain amino acid aminotransferase: UABHE_005418.
Step 2: 3-Methyl-2-oxobutanoic acid <=> 2-Dehydropantoate. 5,10-Methylenetetrahydrofolate + 3-Methyl-2-oxobutanoic acid + H2O <=> Tetrahydrofolate + 2-Dehydropantoate (R01226, EC 2.1.2.11). Catalysed by 3-methyl-2-oxobutanoate hydroxymethyltransferase: panB (UABHE_002139).
Step 3: 2-Dehydropantoate <=> (R)-Pantoate. (R)-Pantoate + NADP+ <=> 2-Dehydropantoate + NADPH + H+ (R02472, EC 1.1.1.169). Catalysed by 2-dehydropantoate 2-reductase: UABHE_006109.
Step 4: New starting compound: L-Aspartate <=> beta-Alanine. L-Aspartate <=> beta-Alanine + CO2 (R00489, EC 4.1.1.11). Catalysed by aspartate 1-decarboxylase: UABHE_002142.
Step 5: (R)-Pantoate + beta-Alanine <=> Pantothenate. ATP + (R)-Pantoate + beta-Alanine <=> AMP + Diphosphate + Pantothenate (R02473, EC 6.3.2.1). Catalysed by pantoate--beta-alanine ligase: panC (UABHE_002140).

[C5 isoprenoid biosynthesis, mevalonate pathway (module M00095, partly present)]
Step 1: Acetyl-CoA <=> Acetoacetyl-CoA. Reaction R00238 (UABHE_005574, UABHE_000550, UABHE_002077, UABHE_002236), as in step 28 of module M00087.
Step 2: Acetoacetyl-CoA + Acetyl-CoA <=> (S)-3-Hydroxy-3-methylglutaryl-CoA. Reaction R01978. No gene is listed for this step.
Step 3: (S)-3-Hydroxy-3-methylglutaryl-CoA <=> (R)-Mevalonate. Reaction R02082. No gene is listed for this step.
Step 4: (R)-Mevalonate <=> (R)-5-Phosphomevalonate. ATP + (R)-Mevalonate <=> ADP + (R)-5-Phosphomevalonate (R02245, EC 2.7.1.36). Catalysed by mevalonate kinase: mvk (UABHE_000276).
Step 5: (R)-5-Phosphomevalonate <=> (R)-5-Diphosphomevalonate. ATP + (R)-5-Phosphomevalonate <=> ADP + (R)-5-Diphosphomevalonate (R03245, EC 2.7.4.2). Catalysed by phosphomevalonate kinase: UABHE_006831.
Step 6: (R)-5-Diphosphomevalonate <=> Isopentenyl diphosphate. ATP + (R)-5-Diphosphomevalonate <=> ADP + Orthophosphate + Isopentenyl diphosphate + CO2 (R01121, EC 4.1.1.33). Catalysed by diphosphomevalonate decarboxylase: mvaD (UABHE_006832).
Step 7: Isopentenyl diphosphate <=> Dimethylallyl diphosphate (R01123, EC 5.3.3.2). Catalysed by isopentenyl-diphosphate Delta-isomerase: fni (UABHE_003373).

[Fatty acid biosynthesis, initiation (module M00082, partly present)]
Step 1: Acetyl-CoA <=> Malonyl-CoA. ATP + Acetyl-CoA + HCO3- <=> ADP + Orthophosphate + Malonyl-CoA (R00742, EC 6.4.1.2). Catalysed by acetyl-CoA carboxylase, biotin carboxylase subunit: accC (UABHE_004850).
Step 2: Malonyl-CoA <=> Malonyl-[acyl-carrier protein]. Malonyl-CoA + Acyl-carrier protein <=> CoA + Malonyl-[acyl-carrier protein] (R01626, EC 2.3.1.-). Catalysed by fatty acid synthase, bacteria type: UABHE_005147.
Step 3: From the substrate of step 1: Acetyl-CoA <=> Acetyl-[acyl-carrier protein]. Acetyl-CoA + Acyl-carrier protein <=> CoA + Acetyl-[acyl-carrier protein] (R01624, EC 2.3.1.-). Catalysed by fatty acid synthase, bacteria type: UABHE_005147.
Step 4: Acetyl-[acyl-carrier protein] + Malonyl-[acyl-carrier protein] <=> Acetoacetyl-[acp]. Reaction R04355 (UABHE_005960, UABHE_006827, fabF, UABHE_004756, UABHE_005147), as in step 1 of module M00083.
Alternative to steps 3-4: Acetyl-CoA + Malonyl-[acyl-carrier protein] <=> Acetoacetyl-[acp]. Acetyl-CoA + Malonyl-[acyl-carrier protein] <=> Acetoacetyl-[acp] + CoA + CO2 (R10707, EC 2.3.1.180). Catalysed by 3-oxoacyl-[acyl-carrier-protein] synthase III: UABHE_003267.

[Pyrimidine deoxyribonucleotide biosynthesis, UDP => dTTP (module M00938, partly present)]
Step 1: UDP <=> dUDP. Reaction R02018. No gene is listed for this step.
Step 2: dUDP <=> dUTP. ATP + dUDP <=> ADP + dUTP (R02331, EC 2.7.4.6). Catalysed by nucleoside-diphosphate kinase: ndk.
Step 3: dUTP <=> dUMP. dUTP + H2O <=> dUMP + Diphosphate (R02100, EC 3.6.1.23). Catalysed by dUTP diphosphatase: dut (UABHE_006013).
Step 4: dUMP <=> dTMP. 5,10-Methylenetetrahydrofolate + dUMP + NADPH + H+ <=> Tetrahydrofolate + dTMP + NADP+ (R06613, EC 2.1.1.148). Catalysed by thymidylate synthase (FAD): thyX (UABHE_006012).
Step 5: dTMP <=> dTDP. ATP + dTMP <=> ADP + dTDP (R02094, EC 2.7.4.9). Catalysed by dTMP kinase: tmk (UABHE_001076), UABHE_004055.
Step 6: dTDP <=> dTTP. ATP + dTDP <=> ADP + dTTP (R02093, EC 2.7.4.6). Catalysed by nucleoside-diphosphate kinase: ndk.

[Deoxyribonucleotide biosynthesis, ADP/GDP/CDP/UDP => dATP/dGTP/dCTP/dUTP (module M00053, partly present)]
Step 1: ADP <=> dADP. Reaction R02017. No gene is listed for this step.
Step 2: dADP <=> dATP. ATP + dADP <=> ADP + dATP (R01137, EC 2.7.4.6). Catalysed by nucleoside-diphosphate kinase: ndk.
Step 3: New starting compound: GDP <=> dGDP. Reaction R02019. No gene is listed for this step.
Step 4: dGDP <=> dGTP. ATP + dGDP <=> ADP + dGTP (R01857, EC 2.7.4.6). Catalysed by nucleoside-diphosphate kinase: ndk.
Step 5: New starting compound: CDP <=> dCDP. Reaction R02024. No gene is listed for this step.
Step 6: dCDP <=> dCTP. ATP + dCDP <=> ADP + dCTP (R02326, EC 2.7.4.6). Catalysed by nucleoside-diphosphate kinase: ndk.
Step 7: New starting compound: UDP <=> dUDP. Reaction R02018. No gene is listed for this step.
Step 8: dUDP <=> dUTP. Reaction R02331 (ndk), as in step 2 of module M00938.

[Ornithine biosynthesis, mediated by LysW, glutamate => ornithine (module M00763, partly present)]
Step 1: L-Glutamate <=> LysW-L-glutamate. Reaction R10929. No gene is listed for this step.
Step 2: LysW-L-glutamate <=> LysW-L-glutamyl 5-phosphate. LysW-L-glutamate + ATP <=> LysW-L-glutamyl 5-phosphate + ADP (R10930, EC 2.7.2.19). Catalysed by [amino group carrier protein]-L-2-aminoadipate/L-glutamate 6-kinase: UABHE_006759.
Step 3: LysW-L-glutamyl 5-phosphate <=> LysW-L-glutamate 5-semialdehyde. LysW-L-glutamyl 5-phosphate + NADPH + H+ <=> LysW-L-glutamate 5-semialdehyde + NADP+ + Orthophosphate (R10931, EC 1.2.1.106). Catalysed by [amino group carrier protein]-6-phospho-L-2-aminoadipate/5-phospho-L-glutamate reductase: argC.
Step 4: LysW-L-glutamate 5-semialdehyde <=> LysW-L-ornithine. LysW-L-glutamate 5-semialdehyde + L-Glutamate <=> LysW-L-ornithine + 2-Oxoglutarate (R10932, EC 2.6.1.-). Catalysed by [amino-group carrier protein]-gamma-(L-lysyl/L-ornithyl)-L-glutamate aminotransferase: UABHE_006760.
Step 5: LysW-L-ornithine <=> L-Ornithine. LysW-L-ornithine + H2O <=> L-Ornithine + alpha-Aminoadipate carrier protein LysW (R10933, EC 3.5.1.132). Catalysed by [amino group carrier protein]-lysine/ornithine hydrolase: UABHE_006762.

[Homoprotocatechuate degradation, homoprotocatechuate => 2-oxohept-3-enedioate (module M00533, partly present)]
Step 1: 3,4-Dihydroxyphenylacetate <=> 2-Hydroxy-5-carboxymethylmuconate semialdehyde. Reaction R03303. No gene is listed for this step.
Step 2: 2-Hydroxy-5-carboxymethylmuconate semialdehyde <=> 5-Carboxymethyl-2-hydroxymuconate. 2-Hydroxy-5-carboxymethylmuconate semialdehyde + NAD+ + H2O <=> 5-Carboxymethyl-2-hydroxymuconate + NADH + H+ (R04418, EC 1.2.1.60). Catalysed by 5-carboxymethyl-2-hydroxymuconic-semialdehyde dehydrogenase: hpaE (UABHE_003949).
Step 3: 5-Carboxymethyl-2-hydroxymuconate <=> 5-Carboxy-2-oxohept-3-enedioate (R04379, EC 5.3.3.10). Catalysed by 5-carboxymethyl-2-hydroxymuconate isomerase: UABHE_002480.
Step 4: 5-Carboxy-2-oxohept-3-enedioate <=> 2-Hydroxyhepta-2,4-dienedioate. 5-Carboxy-2-oxohept-3-enedioate <=> 2-Hydroxyhepta-2,4-dienedioate + CO2 (R04380, EC 4.1.1.68). Catalysed by 5-oxopent-3-ene-1,2,5-tricarboxylate decarboxylase / 2-hydroxyhepta-2,4-diene-1,7-dioate isomerase: UABHE_003950.
Step 5: 2-Hydroxyhepta-2,4-dienedioate <=> 2-Oxohept-3-enedioate. 2-Oxohept-3-enedioate <=> 2-Hydroxyhepta-2,4-dienedioate (R04134, EC 5.3.3.-). Catalysed by 5-oxopent-3-ene-1,2,5-tricarboxylate decarboxylase / 2-hydroxyhepta-2,4-diene-1,7-dioate isomerase: UABHE_003950.

[Phenylalanine biosynthesis, chorismate => phenylpyruvate => phenylalanine (module M00024, partly present)]
Step 1: Chorismate <=> Prephenate (R01715, EC 5.4.99.5). Catalysed by chorismate mutase: UABHE_005457.
Step 2: Prephenate <=> Phenylpyruvate. Prephenate <=> Phenylpyruvate + H2O + CO2 (R01373, EC 4.2.1.51, 4.2.1.91). Catalysed by cyclohexadienyl dehydratase: UABHE_006547.
Step 3: Phenylpyruvate <=> L-Phenylalanine. L-Phenylalanine + 2-Oxoglutarate <=> Phenylpyruvate + L-Glutamate (R00694, EC 2.6.1.1, 2.6.1.9). Catalysed by aspartate aminotransferase: UABHE_000195, UABHE_001519, UABHE_002055; histidinol-phosphate aminotransferase: hisC.

[Methionine degradation (module M00035, partly present)]
Step 1: L-Methionine <=> S-Adenosyl-L-methionine. Orthophosphate + Diphosphate + S-Adenosyl-L-methionine <=> ATP + L-Methionine + H2O (R00177, EC 2.5.1.6). Catalysed by S-adenosylmethionine synthetase: metK (UABHE_005545).
Step 2: S-Adenosyl-L-methionine <=> S-Adenosyl-L-homocysteine. Reaction R04858. No gene is listed for this step.
Step 3: S-Adenosyl-L-homocysteine <=> L-Homocysteine. S-Adenosyl-L-homocysteine + H2O <=> Adenosine + L-Homocysteine (R00192, EC 3.13.2.1). Catalysed by adenosylhomocysteinase: ahcY (UABHE_004485).
Step 4: L-Serine + L-Homocysteine <=> L-Cystathionine. Reaction R01290 (UABHE_000620), as in step 1 of module M00338.

[C1-unit interconversion, prokaryotes (module M00140, partly present)]
Step 1: Tetrahydrofolate <=> 5,10-Methylenetetrahydrofolate. Reaction R00945 (glyA), as in step 1 of module M00346.
Step 2: 5,10-Methylenetetrahydrofolate <=> 5,10-Methenyltetrahydrofolate. 5,10-Methylenetetrahydrofolate + NADP+ <=> 5,10-Methenyltetrahydrofolate + NADPH (R01220, EC 1.5.1.5). Catalysed by methylenetetrahydrofolate dehydrogenase (NADP+) / methenyltetrahydrofolate cyclohydrolase: UABHE_004605.
Step 3: 5,10-Methenyltetrahydrofolate <=> 10-Formyltetrahydrofolate. 5,10-Methenyltetrahydrofolate + H2O <=> 10-Formyltetrahydrofolate + H+ (R01655, EC 3.5.4.9). Catalysed by methylenetetrahydrofolate dehydrogenase (NADP+) / methenyltetrahydrofolate cyclohydrolase: UABHE_004605.
Step 4: 10-Formyltetrahydrofolate <=> Tetrahydrofolate. Reaction R00943. No gene is listed for this step.

[C4-dicarboxylic acid cycle, phosphoenolpyruvate carboxykinase type (module M00170, partly present)]
Step 1: Phosphoenolpyruvate <=> Oxaloacetate. Reaction R00345 (ppc), as in step 3 of module M00173.
Step 2: Oxaloacetate <=> L-Aspartate. L-Aspartate + 2-Oxoglutarate <=> Oxaloacetate + L-Glutamate (R00355, EC 2.6.1.1). Catalysed by aspartate aminotransferase: UABHE_000195, UABHE_001519, UABHE_002055.
Step 3: L-Aspartate <=> Oxaloacetate. Reaction R00355 (UABHE_000195, UABHE_001519, UABHE_002055), as in step 2 of module M00170.
Step 4: Oxaloacetate <=> Phosphoenolpyruvate. ATP + Oxaloacetate <=> ADP + Phosphoenolpyruvate + CO2 (R00341, EC 4.1.1.49). Catalysed by phosphoenolpyruvate carboxykinase (ATP): pckA (UABHE_005636).

[Betaine degradation, bacteria, betaine => pyruvate (module M00975, partly present)]
Step 1: Betaine <=> N,N-Dimethylglycine. Reaction R13016. No gene is listed for this step.
Step 2: N,N-Dimethylglycine <=> Sarcosine. Reaction R01564 or R01565 or R13028. No gene is listed for this step.
Step 3: Sarcosine <=> Glycine. Sarcosine + H2O + Oxygen <=> Glycine + Formaldehyde + Hydrogen peroxide (R00610, EC 1.5.3.1). Catalysed by sarcosine oxidase: solA (UABHE_001944), solA (UABHE_006432).
Step 4: Glycine <=> L-Serine. Reaction R00945 (glyA), as in step 1 of module M00346.
Step 5: L-Serine <=> Pyruvate. L-Serine <=> Pyruvate + Ammonia (R00220, EC 4.3.1.19). Catalysed by threonine dehydratase: UABHE_001449.

[Guanine ribonucleotide degradation, GMP => Urate (module M00959, partly present)]
Step 1: GMP <=> Guanosine. GMP + H2O <=> Guanosine + Orthophosphate (R01227, EC 3.1.3.5). Catalysed by 5'/3'-nucleotidase: surE; 5'-nucleotidase / UDP-sugar diphosphatase: UABHE_006111.
Step 2: Guanosine <=> Guanine. Guanosine + Orthophosphate <=> Guanine + alpha-D-Ribose 1-phosphate (R02147, EC 2.4.2.1). Catalysed by purine-nucleoside phosphorylase: UABHE_005331.
Step 3: Guanine <=> Xanthine. Reaction R01676. No gene is listed for this step.
Step 4: Xanthine <=> Urate. Reaction R02103 (UABHE_001580, UABHE_004234, UABHE_004235), as in step 7 of module M00958.

[Serine biosynthesis, glycerate-3P => serine (module M00020, partly present)]
Step 1: 3-Phospho-D-glycerate <=> 3-Phosphonooxypyruvate. 3-Phospho-D-glycerate + NAD+ <=> 3-Phosphonooxypyruvate + NADH + H+ (R01513, EC 1.1.1.95). Catalysed by D-3-phosphoglycerate dehydrogenase / 2-oxoglutarate reductase: UABHE_004648.
Step 2: 3-Phosphonooxypyruvate <=> O-Phospho-L-serine. O-Phospho-L-serine + 2-Oxoglutarate <=> 3-Phosphonooxypyruvate + L-Glutamate (R04173, EC 2.6.1.52). Catalysed by phosphoserine aminotransferase: serC (UABHE_005558).
Step 3: O-Phospho-L-serine <=> L-Serine. Reaction R00582. No gene is listed for this step.

[Guanine ribonucleotide biosynthesis, IMP => GDP,GTP (module M00050, partly present)]
Step 1: IMP <=> Xanthosine 5'-phosphate. Reaction R01130. No gene is listed for this step.
Step 2: Xanthosine 5'-phosphate <=> GMP. Reaction R01230 or R01231. No gene is listed for this step.
Step 3: GMP <=> GDP. ATP + GMP <=> ADP + GDP (R00332, EC 2.7.4.8). Catalysed by guanylate kinase: gmk (UABHE_005590).
Step 4: GDP <=> GTP. ATP + GDP <=> ADP + GTP (R00330, EC 2.7.4.6). Catalysed by nucleoside-diphosphate kinase: ndk.

[Acylglycerol degradation (module M00098, partly present)]
Step 1: Triacylglycerol <=> 1,2-Diacyl-sn-glycerol. Triacylglycerol + H2O <=> 1,2-Diacyl-sn-glycerol + Fatty acid (R02250, EC 3.1.1.3). Catalysed by triacylglycerol lipase: UABHE_001872.
Step 2: 1,2-Diacyl-sn-glycerol <=> 1-Acylglycerol. 1,2-Diacyl-sn-glycerol + H2O <=> 1-Acylglycerol + Fatty acid (R02687, EC 3.1.1.3). Catalysed by triacylglycerol lipase: UABHE_001872.
Step 3: 1-Acylglycerol <=> Glycerol. Reaction R01351. No gene is listed for this step.

[Propanoyl-CoA metabolism, propanoyl-CoA => succinyl-CoA (module M00741, partly present)]
Step 1: Propanoyl-CoA <=> (S)-Methylmalonyl-CoA. Reaction R01859. No gene is listed for this step.
Step 2: (S)-Methylmalonyl-CoA <=> (R)-Methylmalonyl-CoA. (R)-Methylmalonyl-CoA <=> (S)-Methylmalonyl-CoA (R02765, EC 5.1.99.1). Catalysed by methylmalonyl-CoA/ethylmalonyl-CoA epimerase: mce (UABHE_001409).
Step 3: (R)-Methylmalonyl-CoA <=> Succinyl-CoA (R00833, EC 5.4.99.2). Catalysed by methylmalonyl-CoA mutase: UABHE_001243, scpA (UABHE_004182).

[Glycogen degradation, glycogen => glucose-6P (module M00855, partly present)]
Step 1: Starch <=> D-Glucose 1-phosphate. Starch + Orthophosphate <=> Amylose + D-Glucose 1-phosphate (R02111, EC 2.4.1.1). Catalysed by glycogen phosphorylase: UABHE_004492.
Step 2: D-Glucose 1-phosphate <=> D-Glucose 6-phosphate (R08639, EC 5.4.2.2). Catalysed by phosphomannomutase / phosphoglucomutase: UABHE_001311.

[GDP-DDmanHep biosynthesis, sedoheptulose-7P => GDP-DDmanHep (module M01028, partly present)]
Step 1: Sedoheptulose 7-phosphate <=> D-glycero-alpha-D-manno-Heptose 7-phosphate (R09769, EC 5.3.1.28). Catalysed by D-sedoheptulose 7-phosphate isomerase: UABHE_002562.
Step 2: D-glycero-alpha-D-manno-Heptose 7-phosphate <=> D-glycero-alpha-D-manno-Heptose 1,7-bisphosphate. Reaction R09770. No gene is listed for this step.
Step 3: D-glycero-alpha-D-manno-Heptose 1,7-bisphosphate <=> D-glycero-alpha-D-manno-Heptose 1-phosphate. D-glycero-alpha-D-manno-Heptose 1,7-bisphosphate + H2O <=> D-glycero-alpha-D-manno-Heptose 1-phosphate + Orthophosphate (R09771, EC 3.1.3.83). Catalysed by D-glycero-D-manno-heptose 1,7-bisphosphate phosphatase: UABHE_000553, UABHE_006051.
Step 4: D-glycero-alpha-D-manno-Heptose 1-phosphate <=> GDP-D-glycero-alpha-D-manno-heptose. Reaction R09772. No gene is listed for this step.

[GDP-Man biosynthesis, Man => GDP-Man (module M01015, partly present)]
Step 1: D-Mannose <=> D-Mannose 6-phosphate. Reaction R01326. No gene is listed for this step.
Step 2: D-Mannose 6-phosphate <=> D-Mannose 1-phosphate (R01818, EC 5.4.2.8). Catalysed by phosphomannomutase / phosphoglucomutase: UABHE_001311.
Step 3: D-Mannose 1-phosphate <=> GDP-mannose. GTP + D-Mannose 1-phosphate <=> Diphosphate + GDP-mannose (R00885, EC 2.7.7.13). Catalysed by mannose-1-phosphate guanylyltransferase: UABHE_004780.

[Further reactions]
3-Hydroxypropionyl-CoA <=> Propenoyl-CoA. 3-Hydroxypropionyl-CoA <=> Propenoyl-CoA + H2O (R03045, EC 4.2.1.17). Catalysed by 3-hydroxyacyl-CoA dehydrogenase / enoyl-CoA hydratase / 3-hydroxybutyryl-CoA epimerase: UABHE_002235.
trans,trans-Farnesyl diphosphate <=> Presqualene diphosphate. 2 trans,trans-Farnesyl diphosphate <=> Diphosphate + Presqualene diphosphate (R00702, EC 2.5.1.21). Catalysed by farnesyl-diphosphate farnesyltransferase: UABHE_003166.
Presqualene diphosphate <=> Squalene. Presqualene diphosphate + NADPH + H+ <=> Diphosphate + Squalene + NADP+ (R02872, EC 2.5.1.21). Catalysed by farnesyl-diphosphate farnesyltransferase: UABHE_003166.
2-Hydroxymuconate semialdehyde <=> 2-Hydroxymuconate. 2-Hydroxymuconate semialdehyde + NAD+ + H2O <=> 2-Hydroxymuconate + NADH + H+ (R02762, EC 1.2.1.85). Catalysed by aminomuconate-semialdehyde/2-hydroxymuconate-6-semialdehyde dehydrogenase: UABHE_003685.
Acetaldehyde <=> Acetyl-CoA. Acetaldehyde + CoA + NAD+ <=> Acetyl-CoA + NADH + H+ (R00228, EC 1.2.1.10). Catalysed by acetaldehyde dehydrogenase (acetylating): UABHE_002666, UABHE_005301.
2-Hydroxy-5-methyl-cis,cis-muconic semialdehyde <=> 2-Hydroxy-5-methyl-cis,cis-muconate. 2-Hydroxy-5-methyl-cis,cis-muconic semialdehyde + NAD+ + H2O <=> 2-Hydroxy-5-methyl-cis,cis-muconate + NADH + H+ (R05353, EC 1.2.1.85). Catalysed by aminomuconate-semialdehyde/2-hydroxymuconate-6-semialdehyde dehydrogenase: UABHE_003685.
OPC8-CoA <=> trans-2-Enoyl-OPC8-CoA. OPC8-CoA + FAD <=> trans-2-Enoyl-OPC8-CoA + FADH2 (R07888, EC 1.3.3.6). Catalysed by acyl-CoA oxidase: UABHE_001046.
3-Oxo-OPC8-CoA <=> OPC6-CoA. OPC6-CoA + Acetyl-CoA <=> CoA + 3-Oxo-OPC8-CoA (R07891, EC 2.3.1.16). Catalysed by acetyl-CoA acyltransferase: UABHE_000550, UABHE_002077, UABHE_002236.
OPC6-CoA <=> trans-2-Enoyl-OPC6-CoA. OPC6-CoA + FAD <=> trans-2-Enoyl-OPC6-CoA + FADH2 (R07892, EC 1.3.3.6). Catalysed by acyl-CoA oxidase: UABHE_001046.
3-Oxo-OPC6-CoA <=> OPC4-CoA. OPC4-CoA + Acetyl-CoA <=> CoA + 3-Oxo-OPC6-CoA (R07895, EC 2.3.1.16). Catalysed by acetyl-CoA acyltransferase: UABHE_000550, UABHE_002077, UABHE_002236.
OPC4-CoA <=> trans-2-Enoyl-OPC4-CoA. OPC4-CoA + FAD <=> trans-2-Enoyl-OPC4-CoA + FADH2 (R07896, EC 1.3.3.6). Catalysed by acyl-CoA oxidase: UABHE_001046.
3-Oxo-OPC4-CoA <=> (+)-7-Isojasmonic acid CoA. (+)-7-Isojasmonic acid CoA + Acetyl-CoA <=> CoA + 3-Oxo-OPC4-CoA (R07899, EC 2.3.1.16). Catalysed by acetyl-CoA acyltransferase: UABHE_000550, UABHE_002077, UABHE_002236.
Homoisocitrate <=> 2-Oxoadipate. Homoisocitrate + NAD+ <=> 2-Oxoadipate + CO2 + NADH + H+ (R01934, EC 1.1.1.87). Catalysed by methanogen homoisocitrate dehydrogenase: UABHE_005674.
(-)-threo-Iso(homo)2-citrate <=> 2-Oxopimelate. (-)-threo-Iso(homo)2-citrate + NAD+ <=> 2-Oxopimelate + CO2 + NADH + H+ (R08214, EC 1.1.1.-). Catalysed by methanogen homoisocitrate dehydrogenase: UABHE_005674.
